Lactobacillus brevis strain NPS-QW-145 (Tjmoutinho/Lactobacillus): Glutathione metabolism
Organism: Levilactobacillus brevis
5 reactions and 6 genes.
The model file names no subsystems; reactions are grouped by the subsystem or pathway that their identifiers have in BiGG, VMH, KEGG or MetaCyc, so a group may be only a fragment of its pathway.

1. L-cysteinylglycine dipeptidase, EC 3.4.11.1, 3.4.11.2, 3.4.11.23
   H2O + Cys-Gly <-> Glycine + L-Cysteine  (cytosol)
   Genes: (1580__SBML_DOTBSBML_DOT__peg_._2283 or 1580__SBML_DOTBSBML_DOT__peg_._2368) or 1580__SBML_DOTBSBML_DOT__peg_._1300

2. L-Glutamate:L-cysteine gamma-ligase (ADP-forming), EC 6.3.2.2
   ATP + L-Glutamate + L-Cysteine -> ADP + Phosphate + H+ + gamma-Glutamylcysteine  (cytosol)
   Genes: 1580__SBML_DOTBSBML_DOT__peg_._1924

3. glutathione gamma-glutamylaminopeptidase, EC 2.3.2.2, 3.4.19.13
   L-Glutamate + Cys-Gly -> H2O + GSH  (cytosol)

4. Glutathione:hydrogen-peroxide oxidoreductase, EC 1.11.1.9
   H2O2 + 2 GSH -> 2 H2O + Oxidized glutathione  (cytosol)
   Genes: 1580__SBML_DOTBSBML_DOT__peg_._2364 or 1580__SBML_DOTBSBML_DOT__peg_._2364

5. Thiosulfate:thiol sulfurtransferase, EC 2.8.1.3
   2 GSH + H2S2O3 <-> H+ + Sulfite + Oxidized glutathione + H2S  (cytosol)
   Genes: 1580__SBML_DOTBSBML_DOT__peg_._1784